draft (petemeng/metagenomics-best-practices): genome-scale metabolic model of an organism or community that the file does not name
File draft.xml.gz in the GitHub repository petemeng/metagenomics-best-practices.

The model has 340 reactions, 310 metabolites and 28 genes. Metabolites by compartment: cytosol 213, extracellular space 70, periplasm 27.
The model file names no subsystems; reactions are grouped by the subsystem or pathway that their identifiers have in BiGG, VMH, KEGG or MetaCyc, so a group may be only a fragment of its pathway.

Subsystems (reactions, genes):
- Reactions with no subsystem: 73, 2
- Transport: 31, 3
- Lipid & Cell Wall Metabolism: 28, 0
- Nucleotide Salvage Pathway: 24, 7
- Cofactor and Prosthetic Group Biosynthesis: 16, 1
- Transport, Outer Membrane: 14, 0
- Alternate Carbon and Nitrogen source, Dipeptide Metabolism: 13, 1
- Transport, extracellular: 12, 2
- Transport, ABC system: 12, 0
- Transport, Outer Membrane Porin: 9, 0
- Transport, Inner Membrane: 9, 1
- Pyruvate metabolism: 6, 5
- Cysteine Metabolism: 5, 3
- Methionine Metabolism: 5, 0
- Sterol Biosynthesis: 5, 0
- Folate Metabolism: 5, 0
- Oxidative Phosphorylation: 4, 1
- Inorganic Ion Transport and Metabolism: 4, 1
- Valine, leucine, and isoleucine metabolism: 4, 1
- Amino Acid Metabolism: 3, 0
- Alternate Carbon Metabolism: 3, 1
- Cofactor and Prosthetic Group Metabolism: 3, 0
- Transport of unknown mechanism: 3, 0
- Alanine and Aspartate Metabolism: 2, 1
- Aromatic Compound degradation: 2, 0
- Purine metabolism: 2, 1
- Pyrimidine metabolism: 2, 1
- Nucleotide Metabolism: 2, 0
- Glycolysis / Gluconeogenesis: 2, 0
- Cholesterol metabolism: 2, 0
- Glutamate metabolism: 2, 1
- Sulfur metabolism: 2, 0
- Tyrosine, Tryptophan, and Phenylalanine Metabolism: 2, 1
- Membrane Lipid Metabolism: 1, 0
- Arginine and proline metabolism: 1, 1
- ATP-driven transport: 1, 0
- Secondary transporters: 1, 1
- Oxidoreduction of electron transfer metabolites: 1, 0
- Iron uptake and metabolism: 1, 0
- Glycine and Serine Metabolism: 1, 0
- Cell Envelope Biosynthesis: 1, 0
- Pentose phosphate pathway: 1, 0
- Butanoate metabolism: 1, 0
- Stickland Reaction: 1, 1
- Amino acids and related molecules: 1, 0
- Murein Recycling: 1, 1
- Methylglyoxal Metabolism: 1, 0
- Terpenoid backbone biosynthesis: 1, 0
- Lipid Metabolism: 1, 0
- Nucleotides and nucleic acids: 1, 0
- Other: 1, 0
- Redox Metabolism: 1, 0
- Vitamin B6 metabolism: 1, 0
- Anaplerotic Reactions: 1, 1
- Translation: 1, 0
- Nucleotides: 1, 1
- Folate biosynthesis: 1, 0
- Thiamine metabolism: 1, 0
- Aminosugar metabolism: 1, 0
- Purine and Pyrimidine Biosynthesis: 1, 2
- Channel-type facilitator: 1, 0
- Biomass and maintenance functions: 1, 0

Biomass reaction Biomass reaction: 0.000223 10-Formyltetrahydrofolate + 0.025 2-O-(3'-hydroxy)phytanyl-3-O-phytanyl-sn-glycero-l-phosphoethanolamine + 0.025 2-O-(3'-hydroxy)phytanyl-3-O-phytanyl-sn-glycerol-1-phospho-3'-sn-glycerol + 0.025 2-O-(3'-hydroxyl)phytanyl-3-O-phytanyl-sn-glycero-1-phospho-myo-inositol + 0.025 2-O-(3'-hydroxy)phytanyl-3-O-phytanyl-sn-glycero-l-phosphoserine + 0.513689 L-Alanine + 0.000223 S-Adenosyl-L-methionine + 0.295792 L-Arginine + 0.241055 L-Asparagine + 0.241055 L-Aspartate + 54.1248 ATP + 0.005205 Calcium + 0.005205 Chloride + 0.000576 Coenzyme A + 0.0001 Co2+ + 0.133508 CTP + 0.000709 Copper + 0.09158 L-Cysteine + 0.026166 DATP + 0.027017 DCTP + 0.027017 DGTP + 0.025 2,3-O-phytanyl-sn-glycero-1-phosphoethanolamine + 0.025 2,3-di-O-phytanyl-sn-glycerol-1-phospho-3'-sn-glycerol + 0.025 2,3-O-phytanyl-sn-glycero-1-phospho-myo-inositol + 0.025 2,3-O-phytanyl-sn-glycero-1-phosphoserine + 0.026166 DTTP + 0.000223 Flavin adenine dinucleotide oxidized + 0.006715 Fe2+ + 0.007808 Iron (Fe3+) + 0.025 Glucosaminyl archaetidyl-myo-inositol + 0.26316 L-Glutamine + 0.26316 L-Glutamate + 0.612638 Glycine + 0.215096 GTP + 48.6015 H2O + 0.094738 L-Histidine + 0.290529 L-Isoleucine + 0.195193 Potassium + 0.450531 L-Leucine + 0.343161 L-Lysine + 0.153686 L-Methionine + 0.008675 Magnesium + 0.000223 5,10-Methylenetetrahydrofolate + 0.000691 Manganese + 0.0001 Menaquinol 8 + 0.001831 Nicotinamide adenine dinucleotide + 0.000447 Nicotinamide adenine dinucleotide phosphate + 0.185265 L-Phenylalanine + 0.221055 L-Proline + 0.000223 Pyridoxal 5'-phosphate + 0.000223 Riboflavin + 0.215792 L-Serine + 0.004338 Sulfate + 0.000223 5,6,7,8-Tetrahydrofolate + 0.000223 Thiamine diphosphate + 0.253687 L-Threonine + 0.056843 L-Tryptophan + 0.137896 L-Tyrosine + 0.144104 UTP + 0.423162 L-Valine + 0.000341 Zinc => 53.95 ADP + 53.95 H+ + 53.9457 Phosphate + 0.773903 Diphosphate